Path2Models BMID000000140500: One carbon pool by folate
Organism: Bacillus cereus var. anthracis (strain CI)
28 reactions and 27 genes.
The model assigns no subsystems; reactions are grouped by the KEGG pathway of their KEGG reaction, so a group may be only a fragment of its pathway. Arrows are two-way because the pipeline did not curate directions.

1. 5,10-Methylenetetrahydrofolate:dUMP C-methyltransferase, EC 2.1.1.45
   (6R)-5,10-methylenetetrahydrofolate + dUMP ⇌ dTMP + dihydrofolate(2-)  (intracellular)
   Genes: BACI_c21930 or MetaCyc_GHO7_2143_MONOMER

2. 5,6,7,8-tetrahydrofolate:NAD+ oxidoreductase, EC 1.5.1.3
   H(+) + NADH(2-) + dihydrofolate(2-) ⇌ (6S)-5,6,7,8-tetrahydrofolate + NAD(+)  (intracellular)
   Genes: BACI_c21940

3. dihydrofolate:NAD+ oxidoreductase, EC 1.5.1.3
   H(+) + NADH(2-) + folate ⇌ dihydrofolate(2-) + NAD(+)  (intracellular)
   Genes: BACI_c21940

4. 5,6,7,8-tetrahydrofolate:NADP+ oxidoreductase, EC 1.5.1.3
   H(+) + dihydrofolate(2-) + NADPH ⇌ NADP(+) + (6S)-5,6,7,8-tetrahydrofolate  (intracellular)
   Genes: BACI_c21940 or MetaCyc_GHO7_644_MONOMER or MetaCyc_GHO7_2144_MONOMER

5. dihydrofolate:NADP+ oxidoreductase, EC 1.5.1.3
   H(+) + NADPH + folate ⇌ dihydrofolate(2-) + NADP(+)  (intracellular)
   Genes: BACI_c21940

6. 5,10-methylenetetrahydrofolate:NADP+ oxidoreductase, EC 1.5.1.5
   (6R)-5,10-methylenetetrahydrofolate + NADP(+) ⇌ (6R)-5,10-methenyltetrahydrofolate + NADPH  (intracellular)
   Genes: BACI_c41480 or MetaCyc_GHO7_4066_MONOMER

7. R04326, EC 2.1.2.2
   H2O + N(1)-(5-phospho-D-ribosyl)glycinamide(1-) + (6R)-5,10-methenyltetrahydrofolate ⇌ 2 H(+) + N(2)-formyl-N(1)-(5-phospho-D-ribosyl)glycinamide(2-) + (6S)-5,6,7,8-tetrahydrofolate  (intracellular)
   Genes: BACI_c03410

8. 10-Formyltetrahydrofolate:5'-phosphoribosylglycinamide formyltransferase, EC 2.1.2.2
   H(+) + N(2)-formyl-N(1)-(5-phospho-D-ribosyl)glycinamide(2-) + (6S)-5,6,7,8-tetrahydrofolate ⇌ 10-formyltetrahydrofolate(2-) + N(1)-(5-phospho-D-ribosyl)glycinamide(1-)  (intracellular)
   Genes: BACI_c03410 or BACI_c03420 or BACI_c20710 or MetaCyc_GHO7_331_MONOMER

9. 10-Formyltetrahydrofolate:5'-phosphoribosyl-5-amino-4-imidazolecarboxamide formyltransferase, EC 2.1.2.3
   10-formyltetrahydrofolate(2-) + 5-amino-1-(5-phospho-D-ribosyl)imidazole-4-carboxamide(2-) ⇌ 5-formamido-1-(5-phospho-D-ribosyl)imidazole-4-carboxamide(2-) + (6S)-5,6,7,8-tetrahydrofolate  (intracellular)
   Genes: BACI_c03420 or BACI_c03410 or BACI_c20710 or MetaCyc_GHO7_332_MONOMER

10. 5,10-Methylenetetrahydrofolate:glycine hydroxymethyltransferase, EC 2.1.2.1
   (6R)-5,10-methylenetetrahydrofolate + H2O + glycine ⇌ L-serine + (6S)-5,6,7,8-tetrahydrofolate  (intracellular)
   Genes: BACI_c53100 or BACI_c41940 or MetaCyc_GHO7_1546_MONOMER or MetaCyc_GHO7_5204_MONOMER

11. S-aminomethyldihydrolipoylprotein:(6S)-tetrahydrofolate aminomethyltransferase (ammonia-forming), EC 2.1.2.10
   NH4(+) + dihydrolipoylprotein + (6R)-5,10-methylenetetrahydrofolate ⇌ (6S)-5,6,7,8-tetrahydrofolate + S(8)-aminomethyldihydrolipoylprotein  (intracellular)
   Genes: BACI_c41940 or BACI_c53100

12. 5-Methyltetrahydrofolate:L-homocysteine S-methyltransferase, EC 2.1.1.13, 2.1.1.14
   L-methionine zwitterion + (6S)-5,6,7,8-tetrahydrofolate ⇌ homocysteine zwitterion + 5-methyltetrahydrofolate(2-)  (intracellular)
   Genes: BACI_c42190 or BACI_c39610 or BACI_c42200 or MetaCyc_GHO7_4136_MONOMER or MetaCyc_GHO7_4137_MONOMER or MetaCyc_GHO7_4138_MONOMER

13. Trimethylsulfonium:tetrahydrofolate N-methyltransferase, EC 2.1.1.19
   H(+) + 5-methyltetrahydrofolate(2-) + dimethyl sulfide ⇌ trimethylsulfonium + (6S)-5,6,7,8-tetrahydrofolate  (intracellular)

14. 10-Formyltetrahydrofolate:L-methionyl-tRNA N-formyltransferase, EC 2.1.2.9
   (6S)-5,6,7,8-tetrahydrofolate + N-formylmethionyl-tRNA(fMet) ⇌ 10-formyltetrahydrofolate(2-) + Met-tRNA(Met)  (intracellular)
   Genes: BACI_c38190

15. 5,10-Methenyltetrahydrofolate 5-hydrolase (decyclizing), EC 3.5.4.9, 6.3.4.3
   H2O + (6R)-5,10-methenyltetrahydrofolate ⇌ H(+) + 10-formyltetrahydrofolate(2-)  (intracellular)
   Genes: BACI_c41480 or MetaCyc_GHO7_4066_MONOMER

16. Formate:tetrahydrofolate ligase (ADP-forming), EC 3.5.4.9, 6.3.4.3
   ATP + formate + (6S)-5,6,7,8-tetrahydrofolate ⇌ 10-formyltetrahydrofolate(2-) + ADP + phosphate  (intracellular)
   Genes: BACI_c20710 or BACI_c03410 or BACI_c03420 or MetaCyc_GHO7_2024_MONOMER

17. 10-Formyltetrahydrofolate amidohydrolase, EC 3.5.1.10
   H2O + 10-formyltetrahydrofolate(2-) ⇌ H(+) + formate + (6S)-5,6,7,8-tetrahydrofolate  (intracellular)

18. 5,6,7,8-tetrahydrofolate:NAD+ oxidoreductase, EC 1.5.1.3
   2 H(+) + 2 NADH(2-) + folate ⇌ (6S)-5,6,7,8-tetrahydrofolate + 2 NAD(+)  (intracellular)
   Genes: BACI_c21940

19. 5,10-methylenetetrahydrofolate:NAD+ oxidoreductase, EC 1.5.1.15, 1.5.1.5
   (6R)-5,10-methylenetetrahydrofolate + NAD(+) ⇌ NADH(2-) + (6R)-5,10-methenyltetrahydrofolate  (intracellular)
   Genes: BACI_c41480 or MetaCyc_GHO7_4066_MONOMER

20. 5-Formyltetrahydrofolate cyclo-ligase (ADP-forming), EC 6.3.3.2
   H(+) + ATP + 5-Formyltetrahydrofolate ⇌ H(+) + (6R)-5,10-methenyltetrahydrofolate + ADP + phosphate  (intracellular)
   Genes: BACI_c42340

21. S-Aminomethyldihydrolipoylprotein:(6S)-tetrahydrofolate aminomethyltransferase (ammonia-forming), EC 2.1.2.10
   H2O + (6R)-5,10-methenyltetrahydrofolate ⇌ H(+) + 5-Formyltetrahydrofolate  (intracellular)
   Genes: BACI_c41940

22. 5-Formiminotetrahydrofolate ammonia-lyase (cyclizing), EC 4.3.1.4
   2 H(+) + 5-formimidoyltetrahydrofolate(2-) ⇌ NH4(+) + (6R)-5,10-methenyltetrahydrofolate  (intracellular)

23. 5-methyltetrahydrofolate:NAD+ oxidoreductase, EC 1.5.1.20
   H(+) + NADH(2-) + (6R)-5,10-methylenetetrahydrofolate ⇌ 5-methyltetrahydrofolate(2-) + NAD(+)  (intracellular)
   Genes: MetaCyc_GHO7_4138_MONOMER

24. 5-methyltetrahydrofolate:ferredoxin oxidoreductase, EC 1.5.7.1
   2 H(+) + 2 reduced ferredoxin + (6R)-5,10-methylenetetrahydrofolate ⇌ 2 oxidized ferredoxin + 5-methyltetrahydrofolate(2-)  (intracellular)

25. 5,6,7,8-tetrahydrofolate:NADP+ oxidoreductase, EC 1.5.1.3
   2 H(+) + 2 NADPH + folate ⇌ 2 NADP(+) + (6S)-5,6,7,8-tetrahydrofolate  (intracellular)
   Genes: BACI_c21940

26. 5-Formiminotetrahydrofolate:L-glutamate N-formiminotransferase, EC 2.1.2.5, 4.3.1.4
   L-glutamate + 5-formimidoyltetrahydrofolate(2-) ⇌ N-formimidoyl-L-glutamate(1-) + (6S)-5,6,7,8-tetrahydrofolate  (intracellular)
   Genes: BACI_c35980

27. 5,10-Methylenetetrahydrofolate:D-alanine 2-hydroxymethyltransferase, EC 2.1.2.7
   D-alanine zwitterion + (6R)-5,10-methylenetetrahydrofolate + H2O ⇌ 2-methylserine zwitterion + (6S)-5,6,7,8-tetrahydrofolate  (intracellular)
   Genes: BACI_c41940 or BACI_c53100

28. 5-Formiminotetrahydrofolate:glycine N-formiminotransferase, EC 2.1.2.4
   glycine + 5-formimidoyltetrahydrofolate(2-) ⇌ N-formimidoylglycine zwitterion + (6S)-5,6,7,8-tetrahydrofolate  (intracellular)
   Genes: MetaCyc_GHO7_4828_MONOMER